One subsystem of modelPOA_new (euba/BacArena), a genome-scale metabolic model of Pseudomonas aeruginosa PAO1: 32 reactions and 62 genes.

- NAD+ + (S)-3-Hydroxytetradecanoyl-CoA <-> NADH + 3-Oxotetradecanoyl-CoA + H+. (S)-3-Hydroxytetradecanoyl-CoA:NAD+ oxidoreductase, encoded by faoA or PA5188 or cdhA or PA2554.
- (2S,3R)-3-Hydroxybutane-1,2,3-tricarboxylate <-> Succinate + Pyruvate. (2S,3R)-3-Hydroxybutane-1,2,3-tricarboxylate pyruvate-lyase, encoded by prpB.
- N-(5-Phospho-D-ribosyl)anthranilate + Pyrophosphate <-> 5-Phospho-alpha-D-ribose 1-diphosphate + Anthranilate. N-(5-Phospho-D-ribosyl)anthranilate:pyrophosphatephosphoribosyl-transferase, encoded by trpD.
- (S)-3-Hydroxytetradecanoyl-CoA <-> H2O + trans-Tetradec-2-enoyl-CoA. (S)-3-Hydroxytetradecanoyl-CoA hydro-lyase, encoded by faoA or liuC or PA0744 or PA1748 or PA1821.
- Phosphoenolpyruvate + Shikimate 3-phosphate <-> 5-O-(1-Carboxyvinyl)-3-phosphoshikimate + Orthophosphate. Phosphoenolpyruvate:3-phosphoshikimate5-O-(1-carboxyvinyl)-transferase, encoded by PA3164.
- 2-Oxoglutarate + L-Aspartate <-> Oxaloacetate + L-Glutamate. L-Aspartate:2-oxoglutarate aminotransferase, no gene assigned.
- Decanoyl-CoA + Acetyl-CoA <-> 3-Oxododecanoyl-CoA + CoA. Decanoyl-CoA:acetyl-CoA C-acyltransferase, encoded by PA2940 or foaB.
- H+ + UTP + D-Glucose 1-phosphate <-> UDPglucose + Pyrophosphate. UTP:alpha-D-glucose-1-phosphate uridylyltransferase, encoded by galU.
- Uroporphyrinogen III + 4 H+ -> Coproporphyrinogen III + 4 CO2. Uroporphyrinogen-III carboxy-lyase, encoded by hemE.
- Glutarate[e] + H+[e] -> H+ + Glutarate. glutarate transport via h+ symport, no gene assigned.
- Decanoyl-CoA + FAD -> trans-Dec-2-enoyl-CoA + FADH2. Decanoyl-CoA:(acceptor) 2,3-oxidoreductase, encoded by PA2552 or PA2550 or PA2815.
- NADH + H+ + Dihydrobiopterin -> NAD+ + Tetrahydrobiopterin. NADH:6,7-dihydropteridine oxidoreductase, encoded by morB.
- NADH + H+ + delta1-Piperideine-2-carboxylate -> NAD+ + L-Pipecolate. L-Pipecolate:NAD+ 2-oxidoreductase (R), encoded by PA1252.
- L-Pipecolate + Oxygen -> H2O2 + 2,3,4,5-Tetrahydropyridine-2-carboxylate. L-Pipecolate:oxygen 1,6-oxidoreductase, encoded by PA1028.
- 50 sn-Glycerol 3-phosphate + 13 Hexadecenoyl-ACP (n-C16:1ACP) + 3 Octadecanoyl-ACP + 51 trans-Octadec-2-enoyl-[acyl-carrier-protein] + 33 Palmitoyl-ACP (n-C16:0ACP) -> 100 acyl carrier protein + 1,2-Diacyl-sn-glycerol 3-phosphate (PAO1). 1,2-diacyl-sn-glycerol 3-phosphate synthesis, encoded by lptA or plsB.
- L-Leucine[e] + ATP + H2O -> ADP + Orthophosphate + H+ + L-Leucine. LEUabc, encoded by (braG or braF or PA4861 or PA4862 or PA4909 or PA4910) and (braE or braD or PA4859 or PA4860 or PA4911 or PA4912) and (braC or PA4913).
- 2-keto-4-methylthiobutyrate + L-Glutamine -> L-Methionine + 4-carbamoyl-2-oxobutanate. 2-keto-4-methylthiobutyrate transamination, encoded by PA3139.
- ATP + Taurine[e] + H2O -> ADP + Orthophosphate + H+ + Taurine. taurine transport via ABC system, encoded by PA3937 or PA3936 or PA3938.
- H2O + UMP -> Uridine + Orthophosphate. Uridine 5'-monophosphate phosphohydrolase, encoded by surE.
- L-Methionine S-oxide + Reduced thioredoxin -> H2O + Oxidized thioredoxin + L-Methionine. L-methionine-S-oxide reductase (trdrd), encoded by msrA.
- L-Threonine -> 2-Oxobutanoate + NH4+. L-threonine ammonia-lyase, encoded by ilvA1 or cbpD or ilvA2 or PA2683.
- ATP + H2O + UTP + L-Glutamine -> ADP + Orthophosphate + 2 H+ + CTP + L-Glutamate. UTP:ammonia ligase(ADP-forming), encoded by pyrG.
- L-Histidine + ATP + tRNA(His) -> L-Histidyl-tRNA(His) + AMP + Pyrophosphate. Histidyl-tRNA synthetase, encoded by hisS.
- H+ + NADPH + cis-3-oxo-hexadec-9-enoyl-ACP -> NADP+ + R-3-hydroxy-(9Z)-hexadecenoyl-ACP. (3R)-3-Hydroxy-cis-hexadec-9-enoyl-[acyl-carrier-protein]:NADP+ oxidoreductase, encoded by fabG or PA4786 or PA1470.
- Glycine + ATP + tRNA(Gly) -> Glycyl-tRNA(Gly) + AMP + Pyrophosphate. Glycyl-tRNA synthetase, encoded by glyS and glyQ.
- S-Adenosyl-L-methionine + 2-Octaprenyl-6-methoxy-1,4-benzoquinone -> H+ + 2-Octaprenyl-3-methyl-6-methoxy-1,4-benzoquinone + S-Adenosyl-L-homocysteine. IR02607, encoded by ubiE.
- H2O + 2 H+ + Urea -> CO2 + 2 NH4+. Urea amidohydrolase, encoded by ureC or ureA or ureB.
- 2 ATP + Hydrogenobyrinate + 2 H2O + 2 L-Glutamine -> 2 ADP + 2 Orthophosphate + Hydrogenobyrinate a,c diamide + 2 H+ + 2 L-Glutamate. Hydrogenobyrinate + 2 L-Glutamine + 2 ATP + 2 H2O >=<Hydrogenobyrinate a,c diamide + 2 Orthophosphate + 2 L-Glutamate +2 ADP, encoded by cobB.
- ATP + Hydrogenobyrinate a,c diamide + H2O + Cobalt -> ADP + Orthophosphate + Cob(II)yrinate a,c diamide. Hydrogenobyrinate a,c diamide + Cobalt + ATP >=<Cob(II)yrinate a,c diamide + Orthophosphate + ADP, encoded by PA1923 or cobN.
- Undecaprenyl-diphospho-N-acetylmuramoyl-(N-acetylglucosamine)-L-alanyl-D-glutamyl-meso-2,6-diaminopimeloyl-D-alanyl-D-alanine -> Peptidoglycan subunit of Escherichia coli + H+ + Undecaprenyl diphosphate. PPTGS, no gene assigned.
- Malonyl-[acyl-carrier protein] + Myristoyl-ACP (n-C14:0ACP) + H+ -> acyl carrier protein + 3-Oxohexadecanoyl-[acyl-carrier protein] + CO2. Tetradecanoyl-[acyl-carrier-protein]:malonyl-[acyl-carrier-protein]  C-acyltransferase, encoded by fabB.
- L-Valine[e] + ATP + H2O -> ADP + Orthophosphate + H+ + L-Valine. VALabc, encoded by (braG or braF or PA4861 or PA4862 or PA4909 or PA4910) and (braE or braD or PA4859 or PA4860 or PA4911 or PA4912) and (braC or PA4913).

Genes: faoA, PA5188, cdhA, PA2554, prpB, trpD, liuC, PA0744, PA1748, PA1821, PA3164, PA2940, foaB, galU, hemE, PA2552, PA2550, PA2815, morB, PA1028, PA1252, lptA, plsB, braG, braF, PA4861, PA4862, PA4909, PA4910, braE, braD, PA4859, PA4860, PA4911, PA4912, braC, PA4913, PA3139, PA3937, PA3936, PA3938, surE, msrA, ilvA1, cbpD, ilvA2, PA2683, pyrG, hisS, fabG, PA4786, PA1470, glyS, glyQ, ubiE, ureC, ureA, ureB, cobB, PA1923, cobN, fabB

Subsystem: Pyrimidine metabolism